Vibrionaceae_NWS_MAG_00017__testmultiplegenomes_RAST_fbamodel_SEED_model (TheMEMOLab/SalmonMicrobialGenomeAtlas_SMGA): Phenylalanine metabolism
Organism: an organism or community that the file does not name
3 reactions and 10 genes.
The model file names no subsystems; reactions are grouped by the subsystem or pathway that their identifiers have in BiGG, VMH, KEGG or MetaCyc, so a group may be only a fragment of its pathway.

- NAD + CoA + Acetaldehyde <-> NADH + Acetyl-CoA + H+ in the cytosol_0. acetaldehyde:NAD+ oxidoreductase (CoA-acetylating) (EC 1.2.1.10), encoded by (Vibrionaceae_NWS_MAG_00017__testmultiplegenomes.RAST.CDS.2425 or Vibrionaceae_NWS_MAG_00017__testmultiplegenomes.RAST.CDS.2833 or Vibrionaceae_NWS_MAG_00017__testmultiplegenomes.RAST.CDS.2457 or Vibrionaceae_NWS_MAG_00017__testmultiplegenomes.RAST.CDS.2823 or Vibrionaceae_NWS_MAG_00017__testmultiplegenomes.RAST.CDS.1199) or Vibrionaceae_NWS_MAG_00017__testmultiplegenomes.RAST.CDS.2457.
- NAD + 4 H+ + (3S)-3-Hydroxyadipyl-CoA <-> NADH + 3-Oxoadipyl-CoA in the cytosol_0. (S)-3-hydroxyacyl-CoA:NAD+ oxidoreductase (EC 1.1.1.157, 1.1.1.35), encoded by Vibrionaceae_NWS_MAG_00017__testmultiplegenomes.RAST.CDS.2508 or Vibrionaceae_NWS_MAG_00017__testmultiplegenomes.RAST.CDS.2009.
- 2-Oxoglutarate + L-Phenylalanine <-> L-Glutamate + Phenylpyruvate in the cytosol_0. L-Phenylalanine:2-oxoglutarate aminotransferase (EC 2.6.1.1, 2.6.1.5, 2.6.1.57), encoded by Vibrionaceae_NWS_MAG_00017__testmultiplegenomes.RAST.CDS.2670 or (Vibrionaceae_NWS_MAG_00017__testmultiplegenomes.RAST.CDS.2784 or Vibrionaceae_NWS_MAG_00017__testmultiplegenomes.RAST.CDS.2872).